One subsystem of BU (cumbof/muODE), a genome-scale metabolic model of an organism or community that the file does not name: 5 reactions and 3 genes.

1. ATP:AMP phosphotransferase, EC 2.7.4.3
   H+ + ATP + AMP <=> 2 ADP  (cytosol)
   Genes: CP102263_1_1696
   KEGG R00127; MetaNetX MNXR95450

2. IMP:L-aspartate ligase (GDP-forming), EC 6.3.4.4
   L-Aspartate + GTP + IMP => 2 H+ + Phosphate + GDP + Adenylosuccinate  (cytosol)
   Genes: CP102263_1_1907
   KEGG R01135; MetaNetX MNXR95495

3. N6-(1,2-dicarboxyethyl)AMP AMP-lyase (fumarate-forming), EC 4.3.2.2
   Adenylosuccinate <=> AMP + Fumarate  (cytosol)
   Genes: CP102263_1_343
   KEGG R01083; MetaNetX MNXR95493

4. 1-(5'-Phosphoribosyl)-5-amino-4-(N-succinocarboxamide)-imidazole AMP-lyase, EC 4.3.2.2
   SAICAR <=> H+ + Fumarate + AICAR  (cytosol)
   Genes: CP102263_1_343
   MetaNetX MNXR95494

5. ATP:dAMP phosphotransferase, EC 2.7.4.3
   H+ + ATP + dAMP <=> ADP + dADP  (cytosol)
   Genes: CP102263_1_1696
   KEGG R01547; MetaNetX MNXR96117

Genes: CP102263_1_1696, CP102263_1_343, CP102263_1_1907

Subsystem: adenosine ribonucleotides de novo biosynthesis